A KEGG organism pathway
Organism: Staphylococcus aureus RF122 (Prokaryotes > Bacteria > Bacilli > Staphylococcus)
Projected from a reference pathway through KEGG orthologs, so not all of it need apply to this organism.

## Reactions
1-Hydroxymethylnaphthalene => 1-Naphthaldehyde. 1-Hydroxymethylnaphthalene + NAD+ <=> 1-Naphthaldehyde + NADH + H+ (R06917, EC 1.1.1.1). Catalysed by acetaldehyde dehydrogenase / alcohol dehydrogenase: SAB0089; alcohol dehydrogenase, propanol-preferring: adhA (SAB0557).
(2-Naphthyl)methanol => 2-Naphthaldehyde. (2-Naphthyl)methanol + NAD+ <=> 2-Naphthaldehyde + NADH + H+ (R06927, EC 1.1.1.1). Catalysed by acetaldehyde dehydrogenase / alcohol dehydrogenase: SAB0089; alcohol dehydrogenase, propanol-preferring: adhA.

The pathway described above: Naphthalene degradation - Staphylococcus aureus RF122
KEGG pathway sab00626
Class: Metabolism > Xenobiotics biodegradation and metabolism
